Reactions with no subsystem in Lactococcus garvieae (strain Lg2)
Subsystem of Path2Models BMID000000142450, a genome-scale metabolic model of Lactococcus garvieae (strain Lg2). It holds 10 reactions and 14 genes.

1. succinate:acceptor oxidoreductase, EC 1.3.99.1
   AH2 + fumarate(2-) <=> succinate(2-) + an oxidized electron acceptor  (intracellular)
   Genes: LCGL_1232

2. O3-acetyl-L-serine:thiosulfate 2-amino-2-carboxyethyltransferase (reducing, L-cysteine-forming), EC 2.5.1.47, 2.5.1.49, 4.2.99.8
   H(+) + thioredoxin + trioxidosulfanidosulfate(1-) + O-acetyl-L-serine zwitterion <=> thioredoxin disulfide + acetate + L-cysteine zwitterion + HSO(3)(-)  (intracellular)
   Genes: LCGL_0329

3. Cystathionine L-homocysteine-lyase (deaminating), EC 4.4.1.8
   H2O + cystathionine <=> homocysteine zwitterion + NH4(+) + pyruvate  (intracellular)
   Genes: LCGL_0623 or LCGL_1056

4. 2-Acetolactate pyruvate-lyase (carboxylating), EC 2.2.1.6
   pyruvate + 2-Hydroxyethyl-ThPP <=> H(+) + 2-acetyllactate + Thiamine diphosphate  (intracellular)
   Genes: LCGL_1036

5. pyruvate:NAD+ 2-oxidoreductase (CoA-acetylating), EC 1.2.1.-, 1.2.1.51, 1.2.4.1, 1.8.1.4, 2.3.1.12
   CoA + pyruvate + NAD(+) <=> NADH(2-) + CO(2) + acetyl-CoA(4-)  (intracellular)
   Genes: LCGL_0029 or LCGL_0030 or LCGL_0031 or LCGL_0032 or LCGL_0355

6. Acetyl-CoA:carbon-dioxide ligase (ADP-forming), EC 6.4.1.2
   acetyl-CoA(4-) + Carboxybiotin-carboxyl-carrier protein <=> malonyl-CoA(5-) + Holo-[carboxylase]  (intracellular)
   Genes: LCGL_0537 or LCGL_0539 or LCGL_0541 or LCGL_0542

7. biotin-carboxyl-carrier-protein:carbon-dioxide ligase (ADP-forming), EC 6.3.4.14
   ATP + bicarbonate + Holo-[carboxylase] <=> Carboxybiotin-carboxyl-carrier protein + ADP + phosphate  (intracellular)
   Genes: LCGL_0539 or LCGL_0537 or LCGL_0541 or LCGL_0542

8. 2-Oxoglutarate dehydrogenase complex, EC 1.2.1.52, 1.2.4.2, 1.8.1.4, 2.3.1.61
   CoA + 2-oxoglutarate + NAD(+) <=> NADH(2-) + CO(2) + succinyl-CoA(5-)  (intracellular)
   Genes: LCGL_0029

9. 2-oxoglutarate:[dihydrolipoyllysine-residue succinyltransferase]-lipoyllysine 2-oxidoreductase (decarboxylating, acceptor-succinylating), EC 1.2.4.2
   2 H(+) + 2-oxoglutarate + Enzyme N6-(lipoyl)lysine <=> CO(2) + [Dihydrolipoyllysine-residue succinyltransferase] S-succinyldihydrolipoyllysine  (intracellular)
   Genes: LCGL_0029

10. BIOMASS_REACTION
   glycine + L-tyrosine zwitterion + L-aspartate(1-) + L-lysinium(1+) + L-threonine zwitterion + L-isoleucine zwitterion + L-leucine zwitterion + L-valine zwitterion + L-argininium(1+) + L-asparagine zwitterion + glutamate(1-) + L-glutamine zwitterion + L-proline + L-histidine zwitterion + L-alanine zwitterion + L-serine + L-cysteine zwitterion + L-methionine zwitterion + L-phenylalanine + L-tryptophan zwitterion + AMP + GMP(3-) + CMP + UMP(2-) + dAMP + dGMP(2-) + dCMP(2-) + dTMP + glycogen + ATP => ADP + phosphate + biomass  (biomass)